One subsystem of KBase model GCF_000828635.1, a genome-scale metabolic model of Sulfuritalea hydrogenivorans sk43H: 11 reactions and 17 genes.
The model file names no subsystems; reactions are grouped by the subsystem or pathway that their identifiers have in BiGG, VMH, KEGG or MetaCyc, so a group may be only a fragment of its pathway.

1. L-Aspartic acid:oxygen oxidoreductase (deaminating), EC 1.4.3.16, 1.4.3.2
   H2O + O2 + L-Aspartate -> NH3 + H2O2 + Oxaloacetate  (cytosol)
   Genes: SUTH_RS10920

2. L-Aspartate:2-oxoglutarate aminotransferase, EC 2.6.1.1
   2-Oxoglutarate + L-Aspartate <-> L-Glutamate + Oxaloacetate  (cytosol)
   Genes: SUTH_RS04100 and SUTH_RS14945 and SUTH_RS07520 and SUTH_RS15085

3. L-glutamine:D-fructose-6-phosphate isomerase (deaminating), EC 2.6.1.16
   L-Glutamine + D-fructose-6-phosphate <-> L-Glutamate + D-Glucosamine phosphate  (cytosol)
   Genes: SUTH_RS02960

4. L-Glutamate:ammonia ligase (ADP-forming), EC 6.3.1.2
   ATP + NH3 + L-Glutamate -> ADP + Phosphate + L-Glutamine + H+  (cytosol)
   Genes: SUTH_RS00250

5. L-aspartate:L-glutamine amido-ligase (AMP-forming), EC 6.3.5.4
   H2O + ATP + L-Aspartate + L-Glutamine -> PPi + AMP + L-Glutamate + 2 H+ + L-Asparagine  (cytosol)
   Genes: SUTH_RS17565

6. L-Glutamate:NADP+ oxidoreductase (transaminating), EC 1.4.1.13
   NADP + 2 L-Glutamate <-> NADPH + 2-Oxoglutarate + L-Glutamine + H+  (cytosol)
   Genes: SUTH_RS12185 and SUTH_RS02950 and SUTH_RS14080 and SUTH_RS02945

7. L-Glutamine amidohydrolase, EC 3.5.1.2, 3.5.1.38, 6.3.5.4
   H2O + L-Glutamine -> NH3 + L-Glutamate  (cytosol)
   Genes: SUTH_RS04330

8. L-Alanine:glyoxylate aminotransferase, EC 2.6.1.44
   L-Alanine + Glyoxalate <-> Pyruvate + Glycine  (cytosol)
   Genes: SUTH_RS17520

9. L-Alanine:NAD+ oxidoreductase (deaminating), EC 1.4.1.1
   H2O + NAD + L-Alanine <-> NADH + NH3 + Pyruvate + H+  (cytosol)
   Genes: SUTH_RS07090

10. L-Citrulline:L-aspartate ligase (AMP-forming), EC 6.3.4.5
   ATP + L-Aspartate + Citrulline <-> PPi + AMP + 2 H+ + L-Argininosuccinate  (cytosol)
   Genes: SUTH_RS05540

11. 2-(Nomega-L-arginino)succinate arginine-lyase (fumarate-forming), EC 4.3.2.1
   L-Argininosuccinate <-> L-Arginine + Fumarate  (cytosol)
   Genes: SUTH_RS14995

Subsystem: Alanine, aspartate and glutamate metabolism